AGORA2 Escherichia coli O157 H7 str 1125: Inositol phosphate metabolism
Organism: Escherichia coli O157 H7 str 1125
3 reactions and 1 gene.

- Water + 1D-myo-inositol 1-phosphate(2-) => myo-inositol + hydrogenphosphate in the cytosol. Myo-Inositol 1-Phosphatase (EC 3.1.3.25), encoded by ECF_RS07165. Rhea 27673; KEGG R01185; MetaNetX MNXR101570.
- Water + 1D-myo-inositol 3-phosphate(2-) => myo-inositol + hydrogenphosphate in the cytosol. Myo-Inositol 3-Phosphatase (EC 3.1.3.25), encoded by ECF_RS07165. Rhea 30742; KEGG R01187; MetaNetX MNXR101574.
- Water + 1D-myo-inositol 4-phosphate(2-) => myo-inositol + hydrogenphosphate in the cytosol. Myo-Inositol 4-Phosphatase (EC 3.1.3.25), encoded by ECF_RS07165. Rhea 30738; KEGG R01186; MetaNetX MNXR101579.